SRR9220737.asm1 (Gibbons-Lab/2021_microbiome_course_data): Nucleotides and nucleic acids
Organism: an organism or community that the file does not name
3 reactions and 2 genes.
The model file names no subsystems; reactions are grouped by the subsystem or pathway that their identifiers have in BiGG, VMH, KEGG or MetaCyc, so a group may be only a fragment of its pathway.

1. Phosphoribosylformylglycinamidine synthase (PRFGS_1), EC 6.3.5.3
   ATP + N2-Formyl-N1-(5-phospho-D-ribosyl)glycinamide + L-Glutamine + H2O -> ADP + 2-(Formamido)-N1-(5-phospho-D-ribosyl)acetamidine + L-Glutamate + 2 H+ + Phosphate  (cytosol)
   Genes: k141_33_64

2. Phosphoribosylaminoimidazole synthetase (PRAIS_1), EC 6.3.3.1
   ATP + 2-(Formamido)-N1-(5-phospho-D-ribosyl)acetamidine -> ADP + 5-amino-1-(5-phospho-D-ribosyl)imidazole + H+ + Phosphate  (cytosol)
   Genes: k141_33_60

3. Uricase (URIC), EC 1.7.3.3
   2 H2O + O2 + Urate -> Allantoin + CO2 + Hydrogen peroxide  (cytosol)